One subsystem of Generated from BioCyc Pathway/Genome Database (bioasp/shogen), a genome-scale metabolic model of an organism or community that the file does not name: 3 reactions.
The model file names no subsystems; reactions are grouped by the subsystem or pathway that their identifiers have in BiGG, VMH, KEGG or MetaCyc, so a group may be only a fragment of its pathway.

1. ATP:D-glycero-beta-D-manno-heptose 7-phosphate 1-phosphotransferase
   D-glycero-D-manno-heptose-7-phosphate: C7H13O10P + ATP: C10H12N5O13P3 → H+: H + D-glycero-beta-D-manno-heptose 1,7-bisphosphate: C7H12O13P2 + ADP: C10H12N5O10P2  (CCO-CYTOSOL)

2. D-glycero-D-manno-heptose 1,7-bisphosphate phosphatase
   D-glycero-beta-D-manno-heptose 1,7-bisphosphate: C7H12O13P2 + H2O: H2O → D-glycero-beta-D-manno-heptose 1-phosphate: C7H13O10P + phosphate: HO4P  (CCO-CYTOSOL)

3. D-glycero-D-manno-hepose 1-phosphate adenyltransferase
   H+: H + D-glycero-beta-D-manno-heptose 1-phosphate: C7H13O10P + ATP: C10H12N5O13P3 → ADP-D-glycero-beta-D-manno-heptose: C17H25N5O16P2 + diphosphate: HO7P2  (CCO-CYTOSOL)

Subsystem: ADP-L-glycero-beta-D-manno-heptose biosynthesis